iCbes, Genome-scale metabolic model of Cladicellulosiruptor bescii (zhanglab/GEM-iCbes): "Thiamine biosynthesis"
Organism: an organism or community that the file does not name
2 reactions and 7 genes.

1. Thiazole phosphate synthesis, EC 2.8.1.7, 2.7.7.73, 2.8.1.4, 4.1.99.19, 2.8.1.10
   ATP + L-Tyrosine + L-Cysteine + 1-deoxy-D-xylulose 5-phosphate -> H2O + CO2 + Diphosphate + AMP + L-Alanine + H+ + 4-Methyl-5-(2-phosphooxyethyl)thiazole + 4-Hydroxy-benzyl alcohol  (cytosol)
   Genes: Athe_0369 and Athe_0370 and Athe_1288 and Athe_1546 and Athe_0371 and (Athe_1714 or Athe_1547)

Boundary reactions, cytosol, leaves the system: 4-Hydroxy-benzyl alcohol.

Genes: Athe_0369, Athe_0370, Athe_1288, Athe_1546, Athe_0371, Athe_1714, Athe_1547